One subsystem of 45067.5 (emmamglass/ProbioticsAndWomensHealth), a genome-scale metabolic model of Legionella lansingensis: 3 reactions and 1 gene.
The model file names no subsystems; reactions are grouped by the subsystem or pathway that their identifiers have in BiGG, VMH, KEGG or MetaCyc, so a group may be only a fragment of its pathway.

1. (-)-Limonene,NADPH:oxygen oxidoreductase (6-hydroxylating), EC 1.14.13.48
   Limonene + NADPH + O2 + H+ => (-)-trans-Carveol + H2O + NADP  (cytosol)
   Genes: ag:AAC25032

2. Carveol Dehydrogenase, EC 1.1.1.243
   NADP + (-)-trans-Carveol <=> Carvol + NADPH + H+  (cytosol)
   Genes: ag:AAC25032

3. (-)-Limonene,NADPH:oxygen oxidoreductase (7-hydroxylating), EC 1.14.13.49
   NADPH + O2 + H+ + Limonene => Perillyl alcohol + H2O + NADP  (cytosol)
   Genes: ag:AAC25032

Subsystem: Monoterpenoid biosynthesis